One subsystem of HepG2_ecModel_protConstrained (SysBioChalmers/EnzymeConstrained_humanModels), a genome-scale metabolic model of an organism or community that the file does not name: 15144 reactions and 1271 genes (part 29 of 68).
The model file names no subsystems; reactions are grouped by the subsystem or pathway that their identifiers have in BiGG, VMH, KEGG or MetaCyc, so a group may be only a fragment of its pathway.

reaction | equation | compartment | EC | gene rule | PMID
(No2) | 7.50751e-06 prot_Q15102 [extracellular] + pmet_HMR_8518 [cytosol] → 1-alkyl-2-lysoglycerol-3-phosphocholine [cytosol] + acetate [cytosol] | several | - | - | -
(No3) | 7.50751e-06 prot_Q99487 [extracellular] + pmet_HMR_8518 [cytosol] → 1-alkyl-2-lysoglycerol-3-phosphocholine [cytosol] + acetate [cytosol] | several | - | - | -
(No1) | 0.000298686 prot_Q13393 [extracellular] + pmet_HMR_8523 [Golgi apparatus] → choline [Golgi apparatus] + phosphatidate-LD-PC pool [Golgi apparatus] | several | - | - | -
(No2) | 0.000298686 prot_Q8IV08 [extracellular] + pmet_HMR_8523 [Golgi apparatus] → choline [Golgi apparatus] + phosphatidate-LD-PC pool [Golgi apparatus] | several | - | - | -
(No3) | 0.000298686 prot_O14939 [extracellular] + pmet_HMR_8523 [Golgi apparatus] → choline [Golgi apparatus] + phosphatidate-LD-PC pool [Golgi apparatus] | several | - | - | -
(No1) | 0.000298686 prot_Q13393 [extracellular] + pmet_HMR_8525 [endoplasmic reticulum] → choline [endoplasmic reticulum] + phosphatidate-LD-PC pool [endoplasmic reticulum] | several | - | - | -
(No2) | 0.000298686 prot_Q8IV08 [extracellular] + pmet_HMR_8525 [endoplasmic reticulum] → choline [endoplasmic reticulum] + phosphatidate-LD-PC pool [endoplasmic reticulum] | several | - | - | -
(No3) | 0.000298686 prot_O14939 [extracellular] + pmet_HMR_8525 [endoplasmic reticulum] → choline [endoplasmic reticulum] + phosphatidate-LD-PC pool [endoplasmic reticulum] | several | - | - | -
(No1) | 8.68056e-06 prot_Q11201 [extracellular] + pmet_HMR_0817 [cytosol] → CMP [cytosol] + GM1b [cytosol] | several | - | - | -
(No2) | 1.90694e-06 prot_P16278 [extracellular] + pmet_HMR_0819 [cytosol] → GA2 [cytosol] + galactose [cytosol] | several | - | - | -
(No1) | 2.00321e-07 prot_P07686 [extracellular] + pmet_HMR_0821 [cytosol] → LacCer pool [cytosol] + N-acetylgalactosamine [cytosol] | several | - | - | -
(No3) | 2.00321e-07 prot_P06865 [extracellular] + pmet_HMR_0821 [cytosol] → LacCer pool [cytosol] + N-acetylgalactosamine [cytosol] | several | - | - | -
(No3) | 1.20773e-05 prot_Q99519 [extracellular] + pmet_HMR_0825 [cytosol] → LacCer pool [cytosol] + N-acetylneuraminate [cytosol] | several | - | - | -
(No1) | 2.00321e-07 prot_P07686 [extracellular] + pmet_HMR_0828 [cytosol] → GM3 [cytosol] + N-acetylgalactosamine [cytosol] | several | - | - | -
(No3) | 2.00321e-07 prot_P06865 [extracellular] + pmet_HMR_0828 [cytosol] → GM3 [cytosol] + N-acetylgalactosamine [cytosol] | several | - | - | -
(No2) | 1.90694e-06 prot_P16278 [extracellular] + pmet_HMR_0830 [cytosol] → galactose [cytosol] + GM2 [cytosol] | several | - | - | -
(No1) | 8.68056e-06 prot_Q11201 [extracellular] + pmet_HMR_0837 [cytosol] → CMP [cytosol] + GD1a [cytosol] | several | - | - | -
(No3) | 1.20773e-05 prot_Q99519 [extracellular] + pmet_HMR_0838 [cytosol] → GM1 [cytosol] + N-acetylneuraminate [cytosol] | several | - | - | -
(No1) | 8.68056e-06 prot_Q11201 [extracellular] + pmet_HMR_0844 [cytosol] → CMP [cytosol] + GT1b [cytosol] | several | - | - | -
(No3) | 1.20773e-05 prot_Q99519 [extracellular] + pmet_HMR_0845 [cytosol] → GD1b [cytosol] + N-acetylneuraminate [cytosol] | several | - | - | -
(No3) | 1.20773e-05 prot_Q99519 [extracellular] + pmet_HMR_0847 [cytosol] → GT1b [cytosol] + N-acetylneuraminate [cytosol] | several | - | - | -
(No3) | 1.20773e-05 prot_Q99519 [extracellular] + pmet_HMR_0850 [cytosol] → GA2 [cytosol] + N-acetylneuraminate [cytosol] | several | - | - | -
(No1) | 2.00321e-07 prot_P07686 [extracellular] + pmet_HMR_0807 [cytosol] → globotriaosylceramide [cytosol] + N-acetylgalactosamine [cytosol] | several | - | - | -
(No1) | globotriaosylceramide [cytosol] + H2O [cytosol] + 2.77778e-11 prot_Q9UHE5 [extracellular] → galactose [cytosol] + LacCer pool [cytosol] | several | - | GLA | -
(No3) | 2.00321e-07 prot_P06865 [extracellular] + pmet_HMR_0807 [cytosol] → globotriaosylceramide [cytosol] + N-acetylgalactosamine [cytosol] | several | - | - | -
(No1) | 8.68056e-06 prot_Q11201 [extracellular] + pmet_HMR_0812 [cytosol] → CMP [cytosol] + monosialylgalactosylgloboside [cytosol] | several | - | - | -
(No1) | 5.46162e-08 prot_P15291 [extracellular] + pmet_HMR_0875 [cytosol] → paragloboside [cytosol] + UDP [cytosol] | several | - | - | -
(No3) | 7.71605e-05 prot_O60513 [extracellular] + pmet_HMR_0875 [cytosol] → paragloboside [cytosol] + UDP [cytosol] | several | - | - | -
(No2) | pmet_HMR_0889 [cytosol] + 0.000298686 prot_O43505 [extracellular] → nLc5Cer [cytosol] + UDP [cytosol] | several | - | - | -
(No1) | 5.46162e-08 prot_P15291 [extracellular] + pmet_HMR_0890 [cytosol] → nLc6Cer [cytosol] + UDP [cytosol] | several | - | - | -
(No3) | 7.71605e-05 prot_O60513 [extracellular] + pmet_HMR_0890 [cytosol] → nLc6Cer [cytosol] + UDP [cytosol] | several | - | - | -
(No2) | 0.000298686 prot_O43505 [extracellular] + pmet_HMR_0891 [cytosol] → nLc7Cer [cytosol] + UDP [cytosol] | several | - | - | -
(No2) | 1.15741e-06 prot_P15289 [extracellular] + pmet_HMR_0790 [lysosome] → D-galactosyl-N-acylsphingosine [lysosome] + sulfate [lysosome] | several | - | - | -
(No3) | 1.65344e-05 prot_P51690 [extracellular] + pmet_HMR_0790 [lysosome] → D-galactosyl-N-acylsphingosine [lysosome] + sulfate [lysosome] | several | - | - | -
(No2) | 6.19302e-07 prot_Q9NXE4 [extracellular] + pmet_HMR_0797 [lysosome] → ceramide pool [lysosome] + phosphocholine [lysosome] | several | - | - | -
(No1) | ceramide pool [lysosome] + H2O [lysosome] + 3.04664e-05 prot_Q13510 [extracellular] → fatty acid-LD-TG1 pool [lysosome] + sphingosine [lysosome] | several | - | ASAH1 | -
(No1) | 2.00321e-07 prot_P07686 [extracellular] + pmet_HMR_0804 [lysosome] → galactose [lysosome] + LacCer pool [lysosome] | several | - | - | -
(No1) | H2O [lysosome] + LacCer pool [lysosome] + 1.90694e-06 prot_P16278 [extracellular] → galactose [lysosome] + glucosylceramide pool [lysosome] | several | - | GLB1 | -
(No3) | 2.00321e-07 prot_P06865 [extracellular] + pmet_HMR_0804 [lysosome] → galactose [lysosome] + LacCer pool [lysosome] | several | - | - | -
(No1) | 2.00321e-07 prot_P07686 [extracellular] + pmet_HMR_0808 [lysosome] → globotriaosylceramide [lysosome] + N-acetylgalactosamine [lysosome] | several | - | - | -
(No3) | 2.00321e-07 prot_P06865 [extracellular] + pmet_HMR_0808 [lysosome] → globotriaosylceramide [lysosome] + N-acetylgalactosamine [lysosome] | several | - | - | -
(No3) | 1.20773e-05 prot_Q99519 [extracellular] + pmet_HMR_0826 [lysosome] → LacCer pool [lysosome] + N-acetylneuraminate [lysosome] | several | - | - | -
(No1) | GM1 [lysosome] + H2O [lysosome] + 1.90694e-06 prot_P16278 [extracellular] → galactose [lysosome] + GM2 [lysosome] | several | - | GLB1 | -
(No1) | 2.00321e-07 prot_P07686 [extracellular] + pmet_HMR_0836 [lysosome] → GM2A [lysosome] + GM3 [lysosome] + N-acetylgalactosamine [lysosome] | several | - | - | -
(No3) | 2.00321e-07 prot_P06865 [extracellular] + pmet_HMR_0836 [lysosome] → GM2A [lysosome] + GM3 [lysosome] + N-acetylgalactosamine [lysosome] | several | - | - | -
(No1) | 5.46162e-08 prot_Q68CQ7 [extracellular] + pmet_HMR_0924 [cytosol] → digalactosylceramide [cytosol] + UDP [cytosol] | several | - | - | -
(No2) | 5.46162e-08 prot_Q9UBV7 [extracellular] + pmet_HMR_0924 [cytosol] → digalactosylceramide [cytosol] + UDP [cytosol] | several | - | - | -
(No3) | 5.46162e-08 prot_Q9NUD9 [extracellular] + pmet_HMR_0924 [cytosol] → digalactosylceramide [cytosol] + UDP [cytosol] | several | - | - | -
(No6) | 5.46162e-08 prot_P15291 [extracellular] + pmet_HMR_0924 [cytosol] → digalactosylceramide [cytosol] + UDP [cytosol] | several | - | - | -
(No7) | 5.46162e-08 prot_Q9NYU1 [extracellular] + pmet_HMR_0924 [cytosol] → digalactosylceramide [cytosol] + UDP [cytosol] | several | - | - | -
(No11) | 7.71605e-05 prot_O60513 [extracellular] + pmet_HMR_0924 [cytosol] → digalactosylceramide [cytosol] + UDP [cytosol] | several | - | - | -
(No12) | 0.0241721 prot_P46977 [extracellular] + pmet_HMR_0924 [cytosol] → digalactosylceramide [cytosol] + UDP [cytosol] | several | - | - | -
(No13) | 5.46162e-08 prot_Q9NYU2 [extracellular] + pmet_HMR_0924 [cytosol] → digalactosylceramide [cytosol] + UDP [cytosol] | several | - | - | -
(No20) | 0.00765228 prot_Q8NBL1 [extracellular] + pmet_HMR_0924 [cytosol] → digalactosylceramide [cytosol] + UDP [cytosol] | several | - | - | -
(No21) | 0.0241721 prot_Q8TCJ2 [extracellular] + pmet_HMR_0924 [cytosol] → digalactosylceramide [cytosol] + UDP [cytosol] | several | - | - | -
(No27) | 5.46162e-08 prot_Q6Y288 [extracellular] + pmet_HMR_0924 [cytosol] → digalactosylceramide [cytosol] + UDP [cytosol] | several | - | - | -
(No1) | 5.46162e-08 prot_Q68CQ7 [extracellular] + pmet_HMR_0925 [Golgi apparatus] → digalactosylceramide [Golgi apparatus] + UDP [Golgi apparatus] | several | - | - | -
(No1) | digalactosylceramide [Golgi apparatus] + PAPS [Golgi apparatus] + 0.000257202 prot_Q99999 [extracellular] → digalactosylceramidesulfate [Golgi apparatus] + PAP [Golgi apparatus] | several | - | GAL3ST1 | -
(No2) | 5.46162e-08 prot_Q9UBV7 [extracellular] + pmet_HMR_0925 [Golgi apparatus] → digalactosylceramide [Golgi apparatus] + UDP [Golgi apparatus] | several | - | - | -
(No3) | 5.46162e-08 prot_Q9NUD9 [extracellular] + pmet_HMR_0925 [Golgi apparatus] → digalactosylceramide [Golgi apparatus] + UDP [Golgi apparatus] | several | - | - | -
(No6) | 5.46162e-08 prot_P15291 [extracellular] + pmet_HMR_0925 [Golgi apparatus] → digalactosylceramide [Golgi apparatus] + UDP [Golgi apparatus] | several | - | - | -
(No7) | 5.46162e-08 prot_Q9NYU1 [extracellular] + pmet_HMR_0925 [Golgi apparatus] → digalactosylceramide [Golgi apparatus] + UDP [Golgi apparatus] | several | - | - | -
(No11) | 7.71605e-05 prot_O60513 [extracellular] + pmet_HMR_0925 [Golgi apparatus] → digalactosylceramide [Golgi apparatus] + UDP [Golgi apparatus] | several | - | - | -
(No12) | 0.0241721 prot_P46977 [extracellular] + pmet_HMR_0925 [Golgi apparatus] → digalactosylceramide [Golgi apparatus] + UDP [Golgi apparatus] | several | - | - | -
(No13) | 5.46162e-08 prot_Q9NYU2 [extracellular] + pmet_HMR_0925 [Golgi apparatus] → digalactosylceramide [Golgi apparatus] + UDP [Golgi apparatus] | several | - | - | -
(No20) | 0.00765228 prot_Q8NBL1 [extracellular] + pmet_HMR_0925 [Golgi apparatus] → digalactosylceramide [Golgi apparatus] + UDP [Golgi apparatus] | several | - | - | -
(No21) | 0.0241721 prot_Q8TCJ2 [extracellular] + pmet_HMR_0925 [Golgi apparatus] → digalactosylceramide [Golgi apparatus] + UDP [Golgi apparatus] | several | - | - | -
(No27) | 5.46162e-08 prot_Q6Y288 [extracellular] + pmet_HMR_0925 [Golgi apparatus] → digalactosylceramide [Golgi apparatus] + UDP [Golgi apparatus] | several | - | - | -
(No1) | 5.46162e-08 prot_Q68CQ7 [extracellular] + pmet_HMR_0926 [cytosol] → LacCer pool [cytosol] + UDP [cytosol] | several | - | - | -
(No2) | 5.46162e-08 prot_Q9UBV7 [extracellular] + pmet_HMR_0926 [cytosol] → LacCer pool [cytosol] + UDP [cytosol] | several | - | - | -
(No3) | 5.46162e-08 prot_Q9NUD9 [extracellular] + pmet_HMR_0926 [cytosol] → LacCer pool [cytosol] + UDP [cytosol] | several | - | - | -
(No6) | 5.46162e-08 prot_P15291 [extracellular] + pmet_HMR_0926 [cytosol] → LacCer pool [cytosol] + UDP [cytosol] | several | - | - | -
(No7) | 5.46162e-08 prot_Q9NYU1 [extracellular] + pmet_HMR_0926 [cytosol] → LacCer pool [cytosol] + UDP [cytosol] | several | - | - | -
(No11) | 7.71605e-05 prot_O60513 [extracellular] + pmet_HMR_0926 [cytosol] → LacCer pool [cytosol] + UDP [cytosol] | several | - | - | -
(No12) | 0.0241721 prot_P46977 [extracellular] + pmet_HMR_0926 [cytosol] → LacCer pool [cytosol] + UDP [cytosol] | several | - | - | -
(No13) | 5.46162e-08 prot_Q9NYU2 [extracellular] + pmet_HMR_0926 [cytosol] → LacCer pool [cytosol] + UDP [cytosol] | several | - | - | -
(No20) | 0.00765228 prot_Q8NBL1 [extracellular] + pmet_HMR_0926 [cytosol] → LacCer pool [cytosol] + UDP [cytosol] | several | - | - | -
(No21) | 0.0241721 prot_Q8TCJ2 [extracellular] + pmet_HMR_0926 [cytosol] → LacCer pool [cytosol] + UDP [cytosol] | several | - | - | -
(No27) | 5.46162e-08 prot_Q6Y288 [extracellular] + pmet_HMR_0926 [cytosol] → LacCer pool [cytosol] + UDP [cytosol] | several | - | - | -
(No2) | pmet_HMR_8393 [endoplasmic reticulum] + 2.89352e-08 prot_Q8TEQ8 [extracellular] → 1,2-diacylglycerol-LD-PE pool [endoplasmic reticulum] + em3gacpail heparan sulfate [endoplasmic reticulum] | several | - | - | -
(No1) | em3gacpail heparan sulfate [endoplasmic reticulum] + PE-LD pool [endoplasmic reticulum] + 2.89352e-08 prot_O95427 [extracellular] → 1,2-diacylglycerol-LD-PE pool [endoplasmic reticulum] + em2emgacpail heparan sulfate [endoplasmic reticulum] | several | - | PIGN | -
(No1) | dolichyl-phosphate-D-mannose [endoplasmic reticulum] + em2emgacpail heparan sulfate [endoplasmic reticulum] + 5.08751e-08 prot_Q86VD9 [extracellular] → dolichyl-phosphate [endoplasmic reticulum] + mem2emgacpail heparan sulfate [endoplasmic reticulum] | several | - | PIGZ | -
(No3) | pmet_HMR_8393 [endoplasmic reticulum] + 2.89352e-08 prot_Q5H8A4 [extracellular] → 1,2-diacylglycerol-LD-PE pool [endoplasmic reticulum] + em3gacpail heparan sulfate [endoplasmic reticulum] | several | - | - | -
(No2) | 2.89352e-08 prot_Q5H8A4 [extracellular] + pmet_HMR_8395 [endoplasmic reticulum] → 1,2-diacylglycerol-LD-PE pool [endoplasmic reticulum] + emem2gacpail heparan sulfate [endoplasmic reticulum] | several | - | - | -
(No1) | emem2gacpail heparan sulfate [endoplasmic reticulum] + PE-LD pool [endoplasmic reticulum] + 2.89352e-08 prot_O95427 [extracellular] → 1,2-diacylglycerol-LD-PE pool [endoplasmic reticulum] + gpi heparan sulfate [endoplasmic reticulum] | several | - | PIGN | -
(No2) | 2.89352e-08 prot_Q8TEQ8 [extracellular] + pmet_HMR_8396 [endoplasmic reticulum] → 1,2-diacylglycerol-LD-PE pool [endoplasmic reticulum] + em2emgacpail heparan sulfate [endoplasmic reticulum] | several | - | - | -
(No3) | 2.89352e-08 prot_Q5H8A4 [extracellular] + pmet_HMR_8396 [endoplasmic reticulum] → 1,2-diacylglycerol-LD-PE pool [endoplasmic reticulum] + em2emgacpail heparan sulfate [endoplasmic reticulum] | several | - | - | -
(No2) | 2.89352e-08 prot_Q5H8A4 [extracellular] + pmet_HMR_8398 [endoplasmic reticulum] → 1,2-diacylglycerol-LD-PE pool [endoplasmic reticulum] + gpi heparan sulfate [endoplasmic reticulum] | several | - | - | -
(No2) | 2.89352e-08 prot_Q8TEQ8 [extracellular] + pmet_HMR_8401 [endoplasmic reticulum] → 1,2-diacylglycerol-LD-PE pool [endoplasmic reticulum] + mem2emgacpail heparan sulfate [endoplasmic reticulum] | several | - | - | -
(No3) | 2.89352e-08 prot_Q5H8A4 [extracellular] + pmet_HMR_8401 [endoplasmic reticulum] → 1,2-diacylglycerol-LD-PE pool [endoplasmic reticulum] + mem2emgacpail heparan sulfate [endoplasmic reticulum] | several | - | - | -
(No1) | pmet_HMR_8402 [endoplasmic reticulum] + 7.01459e-10 prot_Q96S52 [extracellular] → em2emgacpail [endoplasmic reticulum] + gpi [endoplasmic reticulum] | several | - | - | -
(No1) | em2emgacpail [endoplasmic reticulum] + H2O [endoplasmic reticulum] + 2.20109e-08 prot_Q75T13 [extracellular] → dem2emgacpail [endoplasmic reticulum] + palmitate [endoplasmic reticulum] | several | - | PGAP1 | -
(No2) | pmet_HMR_8402 [endoplasmic reticulum] + 7.01459e-10 prot_Q9H490 [extracellular] → em2emgacpail [endoplasmic reticulum] + gpi [endoplasmic reticulum] | several | - | - | -
(No3) | pmet_HMR_8402 [endoplasmic reticulum] + 7.01459e-10 prot_Q969N2 [extracellular] → em2emgacpail [endoplasmic reticulum] + gpi [endoplasmic reticulum] | several | - | - | -
(No4) | pmet_HMR_8402 [endoplasmic reticulum] + 7.01459e-10 prot_Q92643 [extracellular] → em2emgacpail [endoplasmic reticulum] + gpi [endoplasmic reticulum] | several | - | - | -
(No5) | pmet_HMR_8402 [endoplasmic reticulum] + 7.01459e-10 prot_O43292 [extracellular] → em2emgacpail [endoplasmic reticulum] + gpi [endoplasmic reticulum] | several | - | - | -
(No1) | 7.01459e-10 prot_Q96S52 [extracellular] + pmet_HMR_8404 [endoplasmic reticulum] → gpi [endoplasmic reticulum] + gpi [endoplasmic reticulum] | several | - | - | -
(No1) | gpi [endoplasmic reticulum] + H2O [endoplasmic reticulum] + 2.20109e-08 prot_Q75T13 [extracellular] → dgpi [endoplasmic reticulum] + palmitate [endoplasmic reticulum] | several | - | PGAP1 | -
(No2) | 7.01459e-10 prot_Q9H490 [extracellular] + pmet_HMR_8404 [endoplasmic reticulum] → gpi [endoplasmic reticulum] + gpi [endoplasmic reticulum] | several | - | - | -
(No3) | 7.01459e-10 prot_Q969N2 [extracellular] + pmet_HMR_8404 [endoplasmic reticulum] → gpi [endoplasmic reticulum] + gpi [endoplasmic reticulum] | several | - | - | -
(No4) | 7.01459e-10 prot_Q92643 [extracellular] + pmet_HMR_8404 [endoplasmic reticulum] → gpi [endoplasmic reticulum] + gpi [endoplasmic reticulum] | several | - | - | -
(No5) | 7.01459e-10 prot_O43292 [extracellular] + pmet_HMR_8404 [endoplasmic reticulum] → gpi [endoplasmic reticulum] + gpi [endoplasmic reticulum] | several | - | - | -
(No1) | 7.01459e-10 prot_Q96S52 [extracellular] + pmet_HMR_8406 [endoplasmic reticulum] → gpi [endoplasmic reticulum] + m3gacpail [endoplasmic reticulum] | several | - | - | -
(No2) | 7.01459e-10 prot_Q9H490 [extracellular] + pmet_HMR_8406 [endoplasmic reticulum] → gpi [endoplasmic reticulum] + m3gacpail [endoplasmic reticulum] | several | - | - | -
(No3) | 7.01459e-10 prot_Q969N2 [extracellular] + pmet_HMR_8406 [endoplasmic reticulum] → gpi [endoplasmic reticulum] + m3gacpail [endoplasmic reticulum] | several | - | - | -
(No4) | 7.01459e-10 prot_Q92643 [extracellular] + pmet_HMR_8406 [endoplasmic reticulum] → gpi [endoplasmic reticulum] + m3gacpail [endoplasmic reticulum] | several | - | - | -
(No5) | 7.01459e-10 prot_O43292 [extracellular] + pmet_HMR_8406 [endoplasmic reticulum] → gpi [endoplasmic reticulum] + m3gacpail [endoplasmic reticulum] | several | - | - | -
(No1) | 7.01459e-10 prot_Q96S52 [extracellular] + pmet_HMR_8407 [endoplasmic reticulum] → gpi [endoplasmic reticulum] + mem2emgacpail [endoplasmic reticulum] | several | - | - | -
(No2) | 7.01459e-10 prot_Q9H490 [extracellular] + pmet_HMR_8407 [endoplasmic reticulum] → gpi [endoplasmic reticulum] + mem2emgacpail [endoplasmic reticulum] | several | - | - | -
(No3) | 7.01459e-10 prot_Q969N2 [extracellular] + pmet_HMR_8407 [endoplasmic reticulum] → gpi [endoplasmic reticulum] + mem2emgacpail [endoplasmic reticulum] | several | - | - | -
(No4) | 7.01459e-10 prot_Q92643 [extracellular] + pmet_HMR_8407 [endoplasmic reticulum] → gpi [endoplasmic reticulum] + mem2emgacpail [endoplasmic reticulum] | several | - | - | -
(No5) | 7.01459e-10 prot_O43292 [extracellular] + pmet_HMR_8407 [endoplasmic reticulum] → gpi [endoplasmic reticulum] + mem2emgacpail [endoplasmic reticulum] | several | - | - | -
(No1) | 5.55556e-06 prot_Q15185 [extracellular] + pmet_HMR_1312 [cytosol] → prostaglandin E2 [cytosol] | several | - | - | -
(No2) | 5.55556e-06 prot_Q9H7Z7 [extracellular] + pmet_HMR_1312 [cytosol] → prostaglandin E2 [cytosol] | several | - | - | -
(No1) | pmet_HMR_1321 [cytosol] + 0.000213675 prot_O95059 [extracellular] → prostaglandin E2 [cytosol] | several | - | - | -
(No1) | 1.14312e-06 prot_Q9BTZ2 [extracellular] + pmet_HMR_1327 [cytosol] → H+ [cytosol] + NADPH [cytosol] + prostaglandin E2 [cytosol] | several | - | - | -
(No2) | 1.14312e-06 prot_P16152 [extracellular] + pmet_HMR_1327 [cytosol] → H+ [cytosol] + NADPH [cytosol] + prostaglandin E2 [cytosol] | several | - | - | -
(No3) | 1.10668e-06 prot_P42330 [extracellular] + pmet_HMR_1327 [cytosol] → H+ [cytosol] + NADPH [cytosol] + prostaglandin E2 [cytosol] | several | - | - | -
(No1) | 2.02758e-07 prot_P10620 [extracellular] + pmet_HMR_1367 [cytosol] → S-(PGJ2)-glutathione [cytosol] | several | - | - | -
(No3) | 2.02758e-07 prot_Q99735 [extracellular] + pmet_HMR_1367 [cytosol] → S-(PGJ2)-glutathione [cytosol] | several | - | - | -
(No4) | 2.02758e-07 prot_O43708 [extracellular] + pmet_HMR_1367 [cytosol] → S-(PGJ2)-glutathione [cytosol] | several | - | - | -
(No5) | 2.02758e-07 prot_P09488 [extracellular] + pmet_HMR_1367 [cytosol] → S-(PGJ2)-glutathione [cytosol] | several | - | - | -
(No6) | 2.02758e-07 prot_P21266 [extracellular] + pmet_HMR_1367 [cytosol] → S-(PGJ2)-glutathione [cytosol] | several | - | - | -
(No8) | 2.02758e-07 prot_P78417 [extracellular] + pmet_HMR_1367 [cytosol] → S-(PGJ2)-glutathione [cytosol] | several | - | - | -
(No9) | 2.02758e-07 prot_Q03013 [extracellular] + pmet_HMR_1367 [cytosol] → S-(PGJ2)-glutathione [cytosol] | several | - | - | -
(No10) | 2.02758e-07 prot_O15217 [extracellular] + pmet_HMR_1367 [cytosol] → S-(PGJ2)-glutathione [cytosol] | several | - | - | -
(No11) | 0.000198413 prot_P42330 [extracellular] + pmet_HMR_1367 [cytosol] → S-(PGJ2)-glutathione [cytosol] | several | - | - | -
(No12) | 2.02758e-07 prot_Q9Y2Q3 [extracellular] + pmet_HMR_1367 [cytosol] → S-(PGJ2)-glutathione [cytosol] | several | - | - | -
(No13) | 2.02758e-07 prot_P28161 [extracellular] + pmet_HMR_1367 [cytosol] → S-(PGJ2)-glutathione [cytosol] | several | - | - | -
(No14) | 2.02758e-07 prot_P08263 [extracellular] + pmet_HMR_1367 [cytosol] → S-(PGJ2)-glutathione [cytosol] | several | - | - | -
(No1) | 2.02758e-07 prot_P10620 [extracellular] + pmet_HMR_1370 [cytosol] → S-(PGA2)-glutathione [cytosol] | several | - | - | -
(No3) | 2.02758e-07 prot_Q99735 [extracellular] + pmet_HMR_1370 [cytosol] → S-(PGA2)-glutathione [cytosol] | several | - | - | -
(No4) | 2.02758e-07 prot_O43708 [extracellular] + pmet_HMR_1370 [cytosol] → S-(PGA2)-glutathione [cytosol] | several | - | - | -
(No5) | 2.02758e-07 prot_P09488 [extracellular] + pmet_HMR_1370 [cytosol] → S-(PGA2)-glutathione [cytosol] | several | - | - | -
(No6) | 2.02758e-07 prot_P21266 [extracellular] + pmet_HMR_1370 [cytosol] → S-(PGA2)-glutathione [cytosol] | several | - | - | -
(No8) | 2.02758e-07 prot_P78417 [extracellular] + pmet_HMR_1370 [cytosol] → S-(PGA2)-glutathione [cytosol] | several | - | - | -
(No9) | 2.02758e-07 prot_Q03013 [extracellular] + pmet_HMR_1370 [cytosol] → S-(PGA2)-glutathione [cytosol] | several | - | - | -
(No10) | 2.02758e-07 prot_O15217 [extracellular] + pmet_HMR_1370 [cytosol] → S-(PGA2)-glutathione [cytosol] | several | - | - | -
(No11) | 2.02758e-07 prot_Q9Y2Q3 [extracellular] + pmet_HMR_1370 [cytosol] → S-(PGA2)-glutathione [cytosol] | several | - | - | -
(No12) | 2.02758e-07 prot_P28161 [extracellular] + pmet_HMR_1370 [cytosol] → S-(PGA2)-glutathione [cytosol] | several | - | - | -
(No13) | 2.02758e-07 prot_P08263 [extracellular] + pmet_HMR_1370 [cytosol] → S-(PGA2)-glutathione [cytosol] | several | - | - | -
(No1) | 2.02758e-07 prot_P10620 [extracellular] + pmet_HMR_1379 [cytosol] → S-(9-deoxy-delta9,12-PGD2)-glutathione [cytosol] | several | - | - | -
(No1) | H+ [cytosol] + NADPH [cytosol] + S-(9-deoxy-delta9,12-PGD2)-glutathione [cytosol] + 0.0036075 prot_P42330 [extracellular] → NADP+ [cytosol] + S-(11-OH-9-deoxy-delta9,12-PGD2)-glutathione [cytosol] | several | - | AKR1C3 | -
(reversible) (No1) | NADP+ [cytosol] + S-(11-OH-9-deoxy-delta9,12-PGD2)-glutathione [cytosol] + 1.10668e-06 prot_P42330 [extracellular] → H+ [cytosol] + NADPH [cytosol] + S-(9-deoxy-delta9,12-PGD2)-glutathione [cytosol] | several | - | AKR1C3 | -
(No3) | 2.02758e-07 prot_Q99735 [extracellular] + pmet_HMR_1379 [cytosol] → S-(9-deoxy-delta9,12-PGD2)-glutathione [cytosol] | several | - | - | -
(No4) | 2.02758e-07 prot_O43708 [extracellular] + pmet_HMR_1379 [cytosol] → S-(9-deoxy-delta9,12-PGD2)-glutathione [cytosol] | several | - | - | -
(No5) | 2.02758e-07 prot_P09488 [extracellular] + pmet_HMR_1379 [cytosol] → S-(9-deoxy-delta9,12-PGD2)-glutathione [cytosol] | several | - | - | -
(No6) | 2.02758e-07 prot_P21266 [extracellular] + pmet_HMR_1379 [cytosol] → S-(9-deoxy-delta9,12-PGD2)-glutathione [cytosol] | several | - | - | -
(No8) | 2.02758e-07 prot_P78417 [extracellular] + pmet_HMR_1379 [cytosol] → S-(9-deoxy-delta9,12-PGD2)-glutathione [cytosol] | several | - | - | -
(No9) | 2.02758e-07 prot_Q03013 [extracellular] + pmet_HMR_1379 [cytosol] → S-(9-deoxy-delta9,12-PGD2)-glutathione [cytosol] | several | - | - | -
(No10) | 2.02758e-07 prot_O15217 [extracellular] + pmet_HMR_1379 [cytosol] → S-(9-deoxy-delta9,12-PGD2)-glutathione [cytosol] | several | - | - | -
(No11) | 2.02758e-07 prot_Q9Y2Q3 [extracellular] + pmet_HMR_1379 [cytosol] → S-(9-deoxy-delta9,12-PGD2)-glutathione [cytosol] | several | - | - | -
(No12) | 2.02758e-07 prot_P28161 [extracellular] + pmet_HMR_1379 [cytosol] → S-(9-deoxy-delta9,12-PGD2)-glutathione [cytosol] | several | - | - | -
(No13) | 2.02758e-07 prot_P08263 [extracellular] + pmet_HMR_1379 [cytosol] → S-(9-deoxy-delta9,12-PGD2)-glutathione [cytosol] | several | - | - | -
(No1) | 2.02758e-07 prot_P10620 [extracellular] + pmet_HMR_1384 [cytosol] → S-(9-deoxy-delta12-PGD2)-glutathione [cytosol] | several | - | - | -
(No1) | H+ [cytosol] + NADPH [cytosol] + S-(9-deoxy-delta12-PGD2)-glutathione [cytosol] + 0.0036075 prot_P42330 [extracellular] → NADP+ [cytosol] + S-(11-hydroxy-9-deoxy-delta12-PGD2)-glutathione [cytosol] | several | - | AKR1C3 | -
(reversible) (No1) | NADP+ [cytosol] + S-(11-hydroxy-9-deoxy-delta12-PGD2)-glutathione [cytosol] + 1.10668e-06 prot_P42330 [extracellular] → H+ [cytosol] + NADPH [cytosol] + S-(9-deoxy-delta12-PGD2)-glutathione [cytosol] | several | - | AKR1C3 | -
(No3) | 2.02758e-07 prot_Q99735 [extracellular] + pmet_HMR_1384 [cytosol] → S-(9-deoxy-delta12-PGD2)-glutathione [cytosol] | several | - | - | -
(No4) | 2.02758e-07 prot_O43708 [extracellular] + pmet_HMR_1384 [cytosol] → S-(9-deoxy-delta12-PGD2)-glutathione [cytosol] | several | - | - | -
(No5) | 2.02758e-07 prot_P09488 [extracellular] + pmet_HMR_1384 [cytosol] → S-(9-deoxy-delta12-PGD2)-glutathione [cytosol] | several | - | - | -
(No6) | 2.02758e-07 prot_P21266 [extracellular] + pmet_HMR_1384 [cytosol] → S-(9-deoxy-delta12-PGD2)-glutathione [cytosol] | several | - | - | -
(No8) | 2.02758e-07 prot_P78417 [extracellular] + pmet_HMR_1384 [cytosol] → S-(9-deoxy-delta12-PGD2)-glutathione [cytosol] | several | - | - | -
(No9) | 2.02758e-07 prot_Q03013 [extracellular] + pmet_HMR_1384 [cytosol] → S-(9-deoxy-delta12-PGD2)-glutathione [cytosol] | several | - | - | -
(No10) | 2.02758e-07 prot_O15217 [extracellular] + pmet_HMR_1384 [cytosol] → S-(9-deoxy-delta12-PGD2)-glutathione [cytosol] | several | - | - | -
(No11) | 2.02758e-07 prot_Q9Y2Q3 [extracellular] + pmet_HMR_1384 [cytosol] → S-(9-deoxy-delta12-PGD2)-glutathione [cytosol] | several | - | - | -
(No12) | 2.02758e-07 prot_P28161 [extracellular] + pmet_HMR_1384 [cytosol] → S-(9-deoxy-delta12-PGD2)-glutathione [cytosol] | several | - | - | -
(No13) | 2.02758e-07 prot_P08263 [extracellular] + pmet_HMR_1384 [cytosol] → S-(9-deoxy-delta12-PGD2)-glutathione [cytosol] | several | - | - | -
(No1) | 3.7037e-06 prot_Q15185 [extracellular] + pmet_HMR_1394 [cytosol] → prostaglandin H1 [cytosol] | several | - | - | -
(No2) | 3.7037e-06 prot_Q9H7Z7 [extracellular] + pmet_HMR_1394 [cytosol] → prostaglandin H1 [cytosol] | several | - | - | -
(No1) | 0.000213675 prot_O95059 [extracellular] + pmet_HMR_1395 [cytosol] → prostaglandin E1 [cytosol] | several | - | - | -
(reversible) (No1) | NADP+ [cytosol] + prostaglandin E1 [cytosol] + 1.14312e-06 prot_P16152 [extracellular] → (13E)-11alpha-hydroxy-9,15-dioxoprost-13-enoate [cytosol] + H+ [cytosol] + NADPH [cytosol] | several | - | CBR1 | -
(No1) | (13E)-11alpha-hydroxy-9,15-dioxoprost-13-enoate [cytosol] + H+ [cytosol] + NADPH [cytosol] + 1.55183e-06 prot_P16152 [extracellular] → NADP+ [cytosol] + prostaglandin E1 [cytosol] | several | - | CBR1 | -
(No1) | 2.02758e-07 prot_P10620 [extracellular] + pmet_HMR_1398 [cytosol] → S-(PGA1)-glutathione [cytosol] | several | - | - | -
(No3) | 2.02758e-07 prot_Q99735 [extracellular] + pmet_HMR_1398 [cytosol] → S-(PGA1)-glutathione [cytosol] | several | - | - | -
(No4) | 2.02758e-07 prot_O43708 [extracellular] + pmet_HMR_1398 [cytosol] → S-(PGA1)-glutathione [cytosol] | several | - | - | -
(No5) | 2.02758e-07 prot_P09488 [extracellular] + pmet_HMR_1398 [cytosol] → S-(PGA1)-glutathione [cytosol] | several | - | - | -
(No6) | 2.02758e-07 prot_P21266 [extracellular] + pmet_HMR_1398 [cytosol] → S-(PGA1)-glutathione [cytosol] | several | - | - | -
(No8) | 2.02758e-07 prot_P78417 [extracellular] + pmet_HMR_1398 [cytosol] → S-(PGA1)-glutathione [cytosol] | several | - | - | -
(No9) | 2.02758e-07 prot_Q03013 [extracellular] + pmet_HMR_1398 [cytosol] → S-(PGA1)-glutathione [cytosol] | several | - | - | -
(No10) | 2.02758e-07 prot_O15217 [extracellular] + pmet_HMR_1398 [cytosol] → S-(PGA1)-glutathione [cytosol] | several | - | - | -
(No11) | 2.02758e-07 prot_Q9Y2Q3 [extracellular] + pmet_HMR_1398 [cytosol] → S-(PGA1)-glutathione [cytosol] | several | - | - | -
(No12) | 2.02758e-07 prot_P28161 [extracellular] + pmet_HMR_1398 [cytosol] → S-(PGA1)-glutathione [cytosol] | several | - | - | -
(No13) | 2.02758e-07 prot_P08263 [extracellular] + pmet_HMR_1398 [cytosol] → S-(PGA1)-glutathione [cytosol] | several | - | - | -
(No7) | 7.84683e-07 prot_O14495 [extracellular] + pmet_HMR_7598 [cytosol] → 1-alkyl-2-acylglycerol [cytosol] + Pi [cytosol] | several | - | - | -
(No1) | 0.995619 prot_Q8WUD6 [extracellular] + pmet_HMR_7600 [cytosol] → 1-radyl-2-acyl-sn-glycero-3-phosphocholine [cytosol] + CMP [cytosol] | several | - | - | -
(No2) | 0.00469755 prot_Q9Y6K0 [extracellular] + pmet_HMR_7600 [cytosol] → 1-radyl-2-acyl-sn-glycero-3-phosphocholine [cytosol] + CMP [cytosol] | several | - | - | -
(No2) | 0.000383894 prot_Q6P1A2 [extracellular] + pmet_HMR_7602 [cytosol] → CoA [cytosol] + O-1-alk-1-enyl-2-acyl-sn-glycero-3-phosphoethanolamine [cytosol] | several | - | - | -
(No3) | 0.000383894 prot_Q8NF37 [extracellular] + pmet_HMR_7602 [cytosol] → CoA [cytosol] + O-1-alk-1-enyl-2-acyl-sn-glycero-3-phosphoethanolamine [cytosol] | several | - | - | -
(No3) | 0.000252525 prot_Q9BX93 [extracellular] + pmet_HMR_7603 [cytosol] → 1-(1-alkenyl)-sn-glycero-3-phosphoethanolamine [cytosol] + fatty acid-LD-TG2 pool [cytosol] | several | - | - | -
(No1) | 0.00469755 prot_Q9Y6K0 [extracellular] + pmet_HMR_7604 [cytosol] → CMP [cytosol] + O-1-alk-1-enyl-2-acyl-sn-glycero-3-phosphoethanolamine [cytosol] | several | - | - | -
(No2) | 0.00469755 prot_Q9C0D9 [extracellular] + pmet_HMR_7604 [cytosol] → CMP [cytosol] + O-1-alk-1-enyl-2-acyl-sn-glycero-3-phosphoethanolamine [cytosol] | several | - | - | -
(No2) | 0.000383894 prot_Q6P1A2 [extracellular] + pmet_HMR_7614 [cytosol] → 1-radyl-2-acyl-sn-glycero-3-phosphocholine [cytosol] + CoA [cytosol] | several | - | - | -
(No3) | 0.000383894 prot_Q8NF37 [extracellular] + pmet_HMR_7614 [cytosol] → 1-radyl-2-acyl-sn-glycero-3-phosphocholine [cytosol] + CoA [cytosol] | several | - | - | -
(No3) | 0.000252525 prot_Q9BX93 [extracellular] + pmet_HMR_7615 [cytosol] → 1-organyl-2-lyso-sn-glycero-3-phosphocholine [cytosol] + fatty acid-LD-TG2 pool [cytosol] | several | - | - | -
(No2) | 0.0103811 prot_Q06520 [extracellular] + pmet_HMR_0025 [nucleus] → activation-ppara [cytosol] | several | - | - | -
(No3) | 0.000182749 prot_Q01581 [extracellular] + pmet_HMR_0025 [nucleus] → activation-ppara [cytosol] | several | - | - | -
(No9) | pmet_HMR_0025 [nucleus] + 5.96474e-06 prot_Q99541 [extracellular] → activation-ppara [cytosol] | several | - | - | -
(No11) | 5.96474e-06 prot_Q16881 [extracellular] + pmet_HMR_0025 [nucleus] → activation-ppara [cytosol] | several | - | - | -
(No2) | pmet_HMR_0030 [cytosol] + 6.61376e-11 prot_P25445 [extracellular] → activation-ppara [nucleus] | several | - | - | -
(No4) | 0.000793651 prot_O00767 [extracellular] + pmet_HMR_0030 [cytosol] → activation-ppara [nucleus] | several | - | - | -
(No6) | 0.0103811 prot_Q06520 [extracellular] + pmet_HMR_0030 [cytosol] → activation-ppara [nucleus] | several | - | - | -
(No8) | 0.00574384 prot_P50416 [extracellular] + pmet_HMR_0030 [cytosol] → activation-ppara [nucleus] | several | - | - | -
(No9) | pmet_HMR_0030 [cytosol] + 6.61376e-11 prot_Q6Q788 [extracellular] → activation-ppara [nucleus] | several | - | - | -
(No10) | 1.52877e-07 prot_Q08426 [extracellular] + pmet_HMR_0030 [cytosol] → activation-ppara [nucleus] | several | - | - | -
(No11) | 1.44676e-05 prot_P11310 [extracellular] + pmet_HMR_0030 [cytosol] → activation-ppara [nucleus] | several | - | - | -
(No12) | pmet_HMR_0030 [cytosol] + 6.61376e-11 prot_P02647 [extracellular] → activation-ppara [nucleus] | several | - | - | -
(No14) | 0.00734085 prot_O95864 [extracellular] + pmet_HMR_0030 [cytosol] → activation-ppara [nucleus] | several | - | - | -
(No16) | pmet_HMR_0030 [cytosol] + 6.61376e-11 prot_P55157 [extracellular] → activation-ppara [nucleus] | several | - | - | -
(No17) | 6.61376e-11 prot_Q99541 [extracellular] + pmet_HMR_0030 [cytosol] → activation-ppara [nucleus] | several | - | - | -
(No18) | 0.000793651 prot_O60427 [extracellular] + pmet_HMR_0030 [cytosol] → activation-ppara [nucleus] | several | - | - | -
(No19) | 0.000231481 prot_P33121 [extracellular] + pmet_HMR_0030 [cytosol] → activation-ppara [nucleus] | several | - | - | -
(No20) | 0.00574384 prot_P23786 [extracellular] + pmet_HMR_0030 [cytosol] → activation-ppara [nucleus] | several | - | - | -
(No21) | pmet_HMR_0030 [cytosol] + 6.61376e-11 prot_P02652 [extracellular] → activation-ppara [nucleus] | several | - | - | -
(No22) | 12.8601 prot_Q15067 [extracellular] + pmet_HMR_0030 [cytosol] → activation-ppara [nucleus] | several | - | - | -
(No23) | pmet_HMR_0030 [cytosol] + 6.61376e-11 prot_P07148 [extracellular] → activation-ppara [nucleus] | several | - | - | -
(No24) | pmet_HMR_0030 [cytosol] + 6.61376e-11 prot_O95477 [extracellular] → activation-ppara [nucleus] | several | - | - | -
(No26) | 4.62963e-05 prot_Q6P1M0 [extracellular] + pmet_HMR_0030 [cytosol] → activation-ppara [nucleus] | several | - | - | -
(No27) | 1.15741e-06 prot_P21695 [extracellular] + pmet_HMR_0030 [cytosol] → activation-ppara [nucleus] | several | - | - | -
(No28) | 6.61376e-11 prot_P49327 [extracellular] + pmet_HMR_0030 [cytosol] → activation-ppara [nucleus] | several | - | - | -
(No29) | 3.10945e-08 prot_Q96AD5 [extracellular] + pmet_HMR_0030 [cytosol] → activation-ppara [nucleus] | several | - | - | -
(No30) | 0.031746 prot_O75907 [extracellular] + pmet_HMR_0030 [cytosol] → activation-ppara [nucleus] | several | - | - | -
(No1) | UDP-galactose [Golgi apparatus] + Xyl-L-Ser [Golgi apparatus] + 5.46162e-08 prot_Q9UBV7 [extracellular] → Gal-Xyl-L-Ser [Golgi apparatus] + UDP [Golgi apparatus] | several | - | B4GALT7 | -
(No1) | Gal-Xyl-L-Ser [Golgi apparatus] + UDP-galactose [Golgi apparatus] + 5.46162e-08 prot_Q96L58 [extracellular] → Gal2-Xyl-L-Ser [Golgi apparatus] + UDP [Golgi apparatus] | several | - | B3GALT6 | -
(No1) | Gal2-Xyl-L-Ser [Golgi apparatus] + UDP-glucuronate [Golgi apparatus] + 0.000130719 prot_O94766 [extracellular] → 3-beta-D-glucuronosyl-3-beta-D-galactosyl-4-beta-D-galactosyl-O-beta-D-xylosylprotein [Golgi apparatus] + UDP [Golgi apparatus] | several | - | B3GAT3 | -
(No2) | pmet_HMR_7207 [Golgi apparatus] + 0.000298686 prot_Q9UBQ6 [extracellular] → heparan sulfate, precursor 1 [Golgi apparatus] + UDP [Golgi apparatus] | several | - | - | -
(No1) | pmet_HMR_7208 [Golgi apparatus] + 5.08751e-08 prot_Q93063 [extracellular] → heparan sulfate, precursor 2 [Golgi apparatus] + UDP [Golgi apparatus] | several | - | - | -
(No2) | 0.000298686 prot_Q93063 [extracellular] + pmet_HMR_7209 [Golgi apparatus] → heparan sulfate, precursor 3 [Golgi apparatus] + UDP [Golgi apparatus] | several | - | - | -
(No1) | 5.08751e-08 prot_Q93063 [extracellular] + pmet_HMR_7210 [Golgi apparatus] → heparan sulfate, precursor 4 [Golgi apparatus] + UDP [Golgi apparatus] | several | - | - | -
(No2) | 0.000298686 prot_Q93063 [extracellular] + pmet_HMR_7211 [Golgi apparatus] → heparan sulfate, precursor 5 [Golgi apparatus] + UDP [Golgi apparatus] | several | - | - | -
(No1) | 5.08751e-08 prot_Q93063 [extracellular] + pmet_HMR_7212 [Golgi apparatus] → heparan sulfate, precursor 6 [Golgi apparatus] + UDP [Golgi apparatus] | several | - | - | -
(No2) | 0.000298686 prot_Q93063 [extracellular] + pmet_HMR_7213 [Golgi apparatus] → heparan sulfate, precursor 7 [Golgi apparatus] + UDP [Golgi apparatus] | several | - | - | -
(No1) | 5.08751e-08 prot_Q93063 [extracellular] + pmet_HMR_7214 [Golgi apparatus] → heparan sulfate, precursor 8 [Golgi apparatus] + UDP [Golgi apparatus] | several | - | - | -
(No2) | 0.000298686 prot_Q93063 [extracellular] + pmet_HMR_7215 [Golgi apparatus] → heparan sulfate, precursor 9 [Golgi apparatus] + UDP [Golgi apparatus] | several | - | - | -
(No1) | 8.81135e-05 prot_P52848 [extracellular] + pmet_HMR_7216 [Golgi apparatus] → 4 acetate [Golgi apparatus] + heparan sulfate, precursor 10 [Golgi apparatus] + 4 PAP [Golgi apparatus] | several | - | - | -
(No1) | heparan sulfate, precursor 10 [Golgi apparatus] + 4.48029e-07 prot_O94923 [extracellular] → heparan sulfate, precursor 11 [Golgi apparatus] | several | - | GLCE | -
(No1) | heparan sulfate, precursor 11 [Golgi apparatus] + 2 PAPS [Golgi apparatus] + 0.000534188 prot_Q7LGA3 [extracellular] → heparan sulfate, precursor 12 [Golgi apparatus] + 2 PAP [Golgi apparatus] | several | - | HS2ST1 | -
(No1) | heparan sulfate, precursor 12 [Golgi apparatus] + 3 PAPS [Golgi apparatus] + 0.000534188 prot_O60243 [extracellular] → heparan sulfate, precursor 13 [Golgi apparatus] + 3 PAP [Golgi apparatus] | several | - | HS6ST1 | -
(No2) | pmet_HMR_7491 [Golgi apparatus] + 0.000534188 prot_Q8NCH0 [extracellular] → chondroitin sulfate A (GalNAc4S-GlcA), B (IdoA2S-GalNAc4S), and E (GalNAc4,6diS-GlcA), precursor 1 [Golgi apparatus] + 2 PAP [Golgi apparatus] | several | - | - | -
(No1) | chondroitin sulfate A (GalNAc4S-GlcA), B (IdoA2S-GalNAc4S), and E (GalNAc4,6diS-GlcA), precursor 1 [Golgi apparatus] + 2 PAPS [Golgi apparatus] + 1.07687 prot_Q9NS84 [extracellular] → chondroitin sulfate E (GalNAc4,6diS-GlcA), precursor 2 [Golgi apparatus] + 2 PAP [Golgi apparatus] | several | - | CHST7 | -

Subsystem: Transport